Lactobacillus reuteri strain 121 (Tjmoutinho/Lactobacillus): Fatty acid elongation
Organism: Limosilactobacillus reuteri
13 reactions and 2 genes.
The model file names no subsystems; reactions are grouped by the subsystem or pathway that their identifiers have in BiGG, VMH, KEGG or MetaCyc, so a group may be only a fragment of its pathway.

1. (S)-3-Hydroxyhexadecanoyl-CoA:NAD+ oxidoreductase (rxn03239_c), EC 1.1.1.211, 1.1.1.35
   NAD + (S)-3-Hydroxyhexadecanoyl-CoA ⇌ NADH + H+ + 3-Oxopalmitoyl-CoA  (cytosol)
   Genes: 1598_._276_._peg_._1522 or 1598_._276_._peg_._1522

2. myristoyl-CoA:acetylCoA C-myristoyltransferase (rxn02804_c), EC 2.3.1.155, 2.3.1.16
   Acetyl-CoA + Myristoyl-CoA ⇌ CoA + 3-Oxopalmitoyl-CoA  (cytosol)
   Genes: 1598_._276_._peg_._1619

3. Hexanoyl-CoA:acetyl-CoA C-acyltransferase (rxn03248_c), EC 2.3.1.16
   Acetyl-CoA + Hexanoyl-CoA ⇌ CoA + 3-Oxooctanoyl-CoA  (cytosol)
   Genes: 1598_._276_._peg_._1619

4. (S)-Hydroxyoctanoyl-CoA:NAD+ oxidoreductase (rxn03246_c), EC 1.1.1.211, 1.1.1.35
   NAD + (S)-Hydroxyoctanoyl-CoA ⇌ NADH + H+ + 3-Oxooctanoyl-CoA  (cytosol)
   Genes: 1598_._276_._peg_._1522 or 1598_._276_._peg_._1522

5. (S)-3-Hydroxytetradecanoyl-CoA:NAD+ oxidoreductase (rxn06777_c), EC 1.1.1.211, 1.1.1.35
   NAD + (S)-3-Hydroxytetradecanoyl-CoA ⇌ NADH + H+ + 3-Oxotetradecanoyl-CoA  (cytosol)
   Genes: 1598_._276_._peg_._1522 or 1598_._276_._peg_._1522

6. Lauroyl-CoA:acetyl-CoA C-acyltransferase (rxn06510_c), EC 2.3.1.16
   Acetyl-CoA + Lauroyl-CoA ⇌ CoA + 3-Oxotetradecanoyl-CoA  (cytosol)
   Genes: 1598_._276_._peg_._1619

7. (S)-Hydroxydecanoyl-CoA:NAD+ oxidoreductase (rxn03244_c), EC 1.1.1.211, 1.1.1.35
   NAD + (S)-Hydroxydecanoyl-CoA ⇌ NADH + H+ + 3-Oxodecanoyl-CoA  (cytosol)
   Genes: 1598_._276_._peg_._1522 or 1598_._276_._peg_._1522

8. Octanoyl-CoA:acetyl-CoA C-acyltransferase (rxn02680_c), EC 2.3.1.16
   Acetyl-CoA + Octanoyl-CoA ⇌ CoA + 3-Oxodecanoyl-CoA  (cytosol)
   Genes: 1598_._276_._peg_._1619

9. Decanoyl-CoA:acetyl-CoA C-acyltransferase (rxn03243_c), EC 2.3.1.16
   Acetyl-CoA + Decanoyl-CoA ⇌ CoA + 3-Oxododecanoyl-CoA  (cytosol)
   Genes: 1598_._276_._peg_._1619

10. (S)-3-Hydroxydodecanoyl-CoA:NAD+ oxidoreductase (rxn03242_c), EC 1.1.1.211, 1.1.1.35
   NAD + (S)-3-Hydroxydodecanoyl-CoA ⇌ NADH + H+ + 3-Oxododecanoyl-CoA  (cytosol)
   Genes: 1598_._276_._peg_._1522 or 1598_._276_._peg_._1522

11. (3S)-3-Hydroxyacyl-CoA:NAD+ oxidoreductase (rxn06037_c), EC 1.1.1.-, 1.1.1.211, 1.1.1.35
   NAD + (S)-3-Hydroxyacyl-CoA ⇌ NADH + H+ + 3-Oxoacyl-CoA  (cytosol)
   Genes: 1598_._276_._peg_._1522

12. (S)-Hydroxyhexanoyl-CoA:NAD+ oxidoreductase (rxn03249_c), EC 1.1.1.211, 1.1.1.35
   NAD + (S)-Hydroxyhexanoyl-CoA ⇌ NADH + H+ + 3-Oxohexanoyl-CoA  (cytosol)
   Genes: 1598_._276_._peg_._1522 or 1598_._276_._peg_._1522

13. butanoyl-CoA:acetyl-CoA C-butanoyltransferase (rxn00874_c), EC 2.3.1.16, 2.3.1.9
   Acetyl-CoA + Butyryl-CoA ⇌ CoA + 3-Oxohexanoyl-CoA  (cytosol)
   Genes: 1598_._276_._peg_._1619 or 1598_._276_._peg_._1619